The Consensus Genome-Scale Metabolic Model of Yeast (ankueken/concordant_complexes): Ubiquinone and other terpenoid-quinone biosynthesis
Organism: Saccharomyces cerevisiae S288C
10 reactions and 11 genes.

- 2-hexaprenyl-6-methoxyphenol + oxygen -> 2-hexaprenyl-6-methoxy-1,4-benzoquinone + H2O in the mitochondrion. 2-hexaprenyl-6-methoxyphenol monooxygenase, encoded by COQ4 and COQ8 and COQ6 and COQ9 and COQ5 and COQ3 and CAT5.
- 2-hexaprenyl-6-methoxy-1,4-benzoquinone + S-adenosyl-L-methionine -> 2-hexaprenyl-6-methoxy-3-methyl-1,4-benzoquinone + H+ + S-adenosyl-L-homocysteine in the mitochondrion. 2-hexaprenyl-6-methoxy-1,4-benzoquinone methyltransferase, encoded by COQ4 and COQ8 and COQ6 and COQ9 and COQ5 and COQ3 and CAT5.
- 2-hexaprenyl-6-methoxy-3-methyl-1,4-benzoquinone + H+ + NADH + oxygen -> 2-hexaprenyl-5-hydroxy-6-methoxy-3-methyl-1,4-benzoquinone + H2O + NAD in the mitochondrion. quinone oxidoreductase, encoded by COQ4 and COQ8 and COQ6 and COQ9 and COQ5 and COQ3 and CAT5.
- 2-hexaprenyl-5-hydroxy-6-methoxy-3-methyl-1,4-benzoquinone + H+ + S-adenosyl-L-methionine -> S-adenosyl-L-homocysteine + ubiquinol-6 in the mitochondrion. hexaprenyldihydroxybenzoate methyltransferase, encoded by COQ4 and COQ8 and COQ6 and COQ9 and COQ5 and COQ3 and CAT5.
- 4-hydroxybenzoate + hexaprenyl diphosphate -> 3-hexaprenyl-4-hydroxybenzoic acid + diphosphate in the mitochondrion. hydroxybenzoate octaprenyltransferase, encoded by COQ2.
- 3-hexaprenyl-4,5-dihydroxybenzoic acid + S-adenosyl-L-methionine -> 3-hexaprenyl-4-hydroxy-5-methoxybenzoic acid + H+ + S-adenosyl-L-homocysteine in the mitochondrion. S-adenosyl-L-methionine:3-hexaprenyl-4,5-dihydroxylate O-methyltransferase, encoded by COQ4 and COQ8 and COQ6 and COQ9 and COQ5 and COQ3 and CAT5.
- 2-oxoadipic acid + L-glutamate <-> 2-oxoglutarate + L-2-aminoadipate in the cytoplasm. 2-aminoadipate transaminase, encoded by YER152C or ARO8 or BNA3.
- 2-oxoglutarate + L-phenylalanine <-> keto-phenylpyruvate + L-glutamate in the cytoplasm. phenylalanine transaminase, encoded by ARO8. NOTES: MetaNetX ID curated (PR #220)
- 3-(4-hydroxyphenyl)pyruvate + L-glutamate <-> 2-oxoglutarate + L-tyrosine in the cytoplasm. tyrosine transaminase, encoded by ARO8.
- 2-oxoglutarate + L-tryptophan -> indole-3-pyruvate + L-glutamate in the cytoplasm. tryptophan transaminase, encoded by ARO8.

Genes: YER152C, ARO8, BNA3, COQ4, COQ8, COQ6, COQ9, COQ5, COQ3, CAT5, COQ2